Flavonoid, isoflavonoid, and polyphenol metabolism in Staphylococcus epidermidis NIHLM020
Subsystem of AGORA2 Staphylococcus epidermidis NIHLM020, a genome-scale metabolic model of Staphylococcus epidermidis NIHLM020, version 2.01. It holds 17 reactions and 16 genes.

1. S-Adenosyl-L-methionine:zymosterol C-methyltransferase
   S-Adenosyl-L-methionine + zymosterol <-> S-Adenosyl-L-homocysteine + Fecosterol + H+  (cytosol)
   Genes: HMPREF9981_RS06410 or EQW00_RS07065

2. S-Adenosyl-L-methionine: Cycloartenol Methyltransferase
   S-Adenosyl-L-methionine + Cycloartenol <-> 24-Methylenecycloartanol + S-Adenosyl-L-homocysteine + H+  (cytosol)
   Genes: HMPREF9981_RS06410 or EQW00_RS07065

3. S-adenosyl-L-methionine:16-methoxy-2,3-dihydro-3-hydroxytabersonine N-methyltransferase
   16-Methoxy-2,3-dihydro-3-hydroxytabersonine + S-Adenosyl-L-methionine <-> S-Adenosyl-L-homocysteine + Deacetoxyvindoline + H+  (cytosol)
   Genes: panB or HMPREF9981_RS03405

4. Deoxylimonate A-ring-lactonohydrolase
   Deoxylimonate + H2O <-> Deoxylimononic acid D-ring-lactone + H+  (cytosol)
   Genes: EQW00_RS07735 or HMPREF9981_RS07035 or HMPREF9981_RS00070 or WP_002484455.1

5. Gamma-Coniceine reductase
   gamma-Coniceine + NADPH <-> Coniine + NADP+  (cytosol)
   Genes: WP_002438089.1

6. hydroxycinnamoyl-CoA:anthocyanidin 3,5-diglucoside 5-O-glucoside-6-O-hydroxycinnamoyltransferase
   Caffeoyl-CoA + Pelargonidin 3,5-di-beta-D-glucoside <-> CoA + H+ + Pelargonidin 3-glucoside 5-caffeoylglucoside  (cytosol)
   Genes: HMPREF9981_RS01145

7. hydroxycinnamoyl-CoA:anthocyanidin 3,5-diglucoside 5-O-glucoside-6-O-hydroxycinnamoyltransferase
   Caffeoyl-CoA + Delphinidin 3,5-diglucoside <-> CoA + Delphinidin 3-glucoside 5-caffoyl-glucoside + H+  (cytosol)
   Genes: HMPREF9981_RS01145

8. hydroxycinnamoyl-CoA:anthocyanidin 3,5-diglucoside 5-O-glucoside-6-O-hydroxycinnamoyltransferase
   4-coumaroyl-CoA(4-) + Pelargonidin 3,5-di-beta-D-glucoside <-> Pelargonidin 3-O-beta-D-glucoside 5-O-(6-coumaroyl-beta-D-glucoside) + CoA  (cytosol)
   Genes: HMPREF9981_RS01145

9. hydroxycinnamoyl-CoA:anthocyanidin 3,5-diglucoside 5-O-glucoside-6-O-hydroxycinnamoyltransferase
   4-coumaroyl-CoA(4-) + Delphinidin 3,5-diglucoside <-> Delphinidin 3-O-beta-D-glucoside 5-O-(6-coumaroyl-beta-D-glucoside) + CoA  (cytosol)
   Genes: HMPREF9981_RS01145

10. hydroxycinnamoyl-CoA:anthocyanidin 3,5-diglucoside 5-O-glucoside-6-O-hydroxycinnamoyltransferase
   Caffeoyl-CoA + Cyanin <-> Cyanidin 3-glucoside 5-caffeoylglucoside + CoA + H+  (cytosol)
   Genes: HMPREF9981_RS01145

11. hydroxycinnamoyl-CoA:anthocyanidin 3,5-diglucoside 5-O-glucoside-6-O-hydroxycinnamoyltransferase
   4-coumaroyl-CoA(4-) + Cyanin <-> Cyanidin 3-O-beta-D-glucoside 5-O-(6-coumaroyl-beta-D-glucoside) + CoA  (cytosol)
   Genes: HMPREF9981_RS01145

12. 4-Methylumbelliferyl-acetate acylhydrolase
   4-Methylumbelliferyl acetate + H2O <-> Acetate + H+ + Hymecromone  (cytosol)
   Genes: EQW00_RS09080

13. (R)-mandelate:NAD+ 2-oxidoreductase
   NAD+ + (R)-Mandelate <-> Benzoylformate + H+ + NADH  (cytosol)
   Genes: EQW00_RS07295 or HMPREF9981_RS06615

14. (R)-(+)-Citronellal:NAD+ Oxidoreductase
   H2O + NAD+ + (R)-(+)-Citronellal <-> Citronellate + 2 H+ + NADH  (cytosol)
   Genes: HMPREF9981_RS06615 or EQW00_RS07295

15. (S)-(-)-Citronellal:NAD+ Oxidoreductase
   H2O + NAD+ + (S)-3,7-Dimethyloct-6-enal <-> Citronellate + 2 H+ + NADH  (cytosol)
   Genes: HMPREF9981_RS06615 or EQW00_RS07295

16. violaxanthin-neoxanthin isomerase (epoxide-opening)
   Violaxanthin <-> Neoxanthin  (cytosol)
   Genes: HMPREF9981_RS03830 or WP_002469329.1 or WP_002456826.1

17. violaxanthin-neoxanthin isomerase (epoxide-opening)
   9-cis-Neoxanthin <-> 9-cis-Violaxanthin  (cytosol)
   Genes: WP_002456826.1 or WP_002469329.1 or HMPREF9981_RS03830